Vitamin B12 metabolism in Pseudomonas aeruginosa B136 33
Subsystem of AGORA2 Pseudomonas aeruginosa B136 33, a genome-scale metabolic model of Pseudomonas aeruginosa B136 33, version 2.01. It holds 34 reactions and 33 genes.
Reactions are grouped by the subsystem they have in other AGORA2 strains.

- ATP + Cobinamide + H+ <=> Adenosyl cobinamide + triphosphate(5-) in the cytoplasm. Cobinamide adenyltransferase (EC 2.5.1.17), encoded by G655_RS18855.
- adenosyl-cobyric acid + 1-Aminopropan-2-ol <=> Adenosyl cobinamide + H2O in the cytoplasm. adenosylcobinamide amidohydrolase (EC 3.5.1.90), encoded by WP_003084285.1.
- Adenosyl cobinamide + ATP => Adenosyl cobinamide phosphate + ADP + H+ in the cytoplasm. Adenosyl cobinamide kinase (EC 2.7.1.156), encoded by G655_RS18825.
- Adenosyl cobinamide phosphate + GTP + H+ => Adenosine-GDP-cobinamide + Diphosphate in the cytoplasm. Adenosyl cobinamide phosphate guanyltransferase (EC 2.7.1.156), encoded by 1280938.3.3837_35.peg.
- Adenosine-GDP-cobinamide + N1-(alpha-D-ribosyl)-5,6-dimethylbenzimidazole => Adenosylcobalamin + GMP + H+ in the cytoplasm. Adenosylcobalamin 5-phosphate synthase (EC 3.1.3.73), encoded by 1280938.3.3834_37.peg.
- ATP + Cob(I)alamin + H+ <=> Adenosylcobalamin + triphosphate(5-) in the cytoplasm. cob(I)alamin adenosyltransferase (EC 2.5.1.17), no gene assigned.
- Adenosyl cobinamide + GTP => Adenosyl cobinamide phosphate + GDP + H+ in the cytoplasm. Adenosyl cobinamide kinase (GTP) (EC 2.7.1.156), encoded by G655_RS18825.
- S-Adenosyl-L-methionine + cobalt-precorrin 3 => S-Adenosyl-L-homocysteine + cobalt-precorrin 4 in the cytoplasm. precorrin-3B C17-methyltransferase (EC 2.1.1.131), encoded by 1280938.3.2043_9.peg or 1280938.3.2091_9.peg.
- S-Adenosyl-L-methionine + Precorrin 1 <=> S-Adenosyl-L-homocysteine + dihydrosirohydrochlorin in the cytoplasm. S adenosyl L methionine precorrin 1 C methyltransferase, encoded by G655_RS02570 or G655_RS16320 or G655_RS12000.
- S-Adenosyl-L-methionine + Uroporphyrinogen III <=> S-Adenosyl-L-homocysteine + H+ + Precorrin 1 in the cytoplasm. S adenosyl L methionine uroporphyrinogen III C methyltransferase, encoded by G655_RS12000 or G655_RS16320 or G655_RS02570.
- S-Adenosyl-L-methionine + dihydrosirohydrochlorin => S-Adenosyl-L-homocysteine + H+ + Precorrin 3 A in the cytoplasm. precorrin-2 C20-methyltransferase (EC 2.1.1.130), encoded by 1280938.3.2090.peg.
- H+ + 0.5 O2 + Precorrin 3 A => Precorrin 3B in the cytoplasm. Cobalamin biosynthesis protein CobG (EC 1.14.13.83), encoded by 1280938.3.2088_40.peg.
- S-Adenosyl-L-methionine + Precorrin 3B => S-Adenosyl-L-homocysteine + 3 H+ + Precorrin 4 in the cytoplasm. precorrin-3B C17-methyltransferase (EC 2.1.1.131), encoded by 1280938.3.2043_9.peg or 1280938.3.2091_9.peg.
- S-Adenosyl-L-methionine + Precorrin 4 => S-Adenosyl-L-homocysteine + H+ + Precorrin 5 in the cytoplasm. precorrin-4 C11-methyltransferase (EC 2.1.1.133), encoded by 1280938.3.2042.peg.
- dihydrosirohydrochlorin + NAD+ => H+ + NADH + sirohydrochlorin in the cytoplasm. sirohydrochlorin dehydrogenase (NAD) (EC 1.3.1.76, 2.1.1.107), encoded by 1280938.3.2425_1_2.peg or 1280938.3.2425_1_2.peg or 1280938.3.3323_2.peg or 1280938.3.527_2.peg.
- Fe2+ + sirohydrochlorin => 3 H+ + Siroheme in the cytoplasm. sirohydrochlorin ferrochelatase (EC 2.1.1.107, 1.3.1.76, 4.99.1.4), encoded by WP_003108773.1 or G655_RS12000.
- S-Adenosyl-L-methionine + Cobalt-precorrin-5b => S-Adenosyl-L-homocysteine + cobalt-precorrin 6 in the cytoplasm. Precorrin-5 C1-methyltransferase, step 2, encoded by 1280938.3.2086_13.peg.
- cobalt-precorrin 6 + H+ + NADPH => cobalt-dihydro-precorrin 6 + NADP+ in the cytoplasm. precorrin-6A reductase (EC 1.3.1.54), encoded by 1280938.3.2085_15.peg.
- 2 S-Adenosyl-L-methionine + cobalt-dihydro-precorrin 6 => 2 S-Adenosyl-L-homocysteine + CO2 + cobalt-precorrin 8 + H+ in the cytoplasm. precorrin-6Y C5,15-methyltransferase (decarboxylating) (EC 2.1.1.132), encoded by 1280938.3.2087_21_17.peg.
- cobalt-precorrin 8 <=> Cobyrinate in the cytoplasm. precorrin-8X methylmutase (EC 5.4.1.2), encoded by 1280938.3.2089_24.peg.
- 2 ATP + Cobyrinate + 2 L-glutamine + H2O => 2 ADP + Cob(II)yrinate a,c diamide + 2 L-glutamate + H+ + Diphosphate in the cytoplasm. Cob(II)yrinate a,c-diamide synthase (glutamine-hydrolysing) (EC 6.3.1.-), encoded by 1280938.3.3842_27.peg.
- 2 Cob(II)yrinate a,c diamide + NADH => 2 Cob(I)yrinate a,c diamide + H+ + NAD+ in the cytoplasm. cob(II)yrinic acid a,c-diamide reductase (EC 1.16.8.1), encoded by G655_RS18845.
- ATP + Cob(I)yrinate a,c diamide + H+ => Adenosyl cobyrinate diamide + triphosphate(5-) in the cytoplasm. cob(I)yrinic acid a,c-diamide adenosyltransferase (EC 2.5.1.17), encoded by 1280938.3.3843_31.peg or 1280938.3.4615_31.peg.
- Adenosyl cobyrinate diamide + 4 ATP + 4 L-glutamine + 4 H2O => adenosyl-cobyric acid + 4 ADP + 4 L-glutamate + 4 H+ + 4 phosphate in the cytoplasm. adenosylcobyric acid synthase (glutamine-hydrolysing) (EC 6.3.5.10), encoded by 1280938.3.3838.peg.
- adenosyl-cobyric acid + D-1-Aminopropan-2-ol O-phosphate + ATP => Adenosyl cobinamide phosphate + ADP + H+ + phosphate in the cytoplasm. adenosylcobinamide-phosphate synthase (EC 6.3.1.10), encoded by 1280938.3.3840_33.peg.
- 2 S-Adenosyl-L-methionine + Coproporphyrinogen III => 2 CO2 + 2 5-Deoxyadenosine + 2 L-methionine + Protoporphyrinogen IX in the cytoplasm. Oxygen Independent coproporphyrinogen-III oxidase (EC 1.3.99.22), encoded by G655_RS17535.
- 3 Fumarate + Protoporphyrinogen IX => Protoporphyrin + 3 Succinate in the cytoplasm. protoporphyrinogen oxidase (anaerobic) (EC 1.3.3.4), no gene assigned.
- H+ + NADPH + Precorrin 6A => NADP+ + Precorrin 6B in the cytoplasm. precorrin-6A reductase (EC 1.3.1.54), encoded by 1280938.3.2085_15.peg.
- 2 S-Adenosyl-L-methionine + Precorrin 6B => 2 S-Adenosyl-L-homocysteine + CO2 + 2 H+ + Precorrin 8 in the cytoplasm. precorrin-6Y C5,15-methyltransferase (decarboxylating) (EC 2.1.1.132), encoded by 1280938.3.2087_21_17.peg.
- H+ + Precorrin 8 => Hydrogenobyrinate in the cytoplasm. precorrin-8X methylmutase (EC 5.4.1.2), encoded by 1280938.3.2089_24.peg.
- 2 ATP + 2 L-glutamine + H2O + Hydrogenobyrinate => 2 ADP + 2 L-glutamate + H+ + Hydrogenobyrinate a,c diamide + Diphosphate in the cytoplasm. Hydrogenobyrinate  <=> Hydrogenobyrinate a,c diamide (EC 6.3.5.9, 6.3.5.11), encoded by 1280938.3.3842_27.peg.
- ATP + Co2+ + H2O + Hydrogenobyrinate a,c diamide => ADP + Cob(II)yrinate a,c diamide + 3 H+ + phosphate in the cytoplasm. cobaltochelatase (EC 6.6.1.2), encoded by 1280938.3.2047_49.peg or 1280938.3.2050_48.peg or 1280938.3.2051_47.peg.
- N1-(5-Phospho-alpha-D-ribosyl)-5,6-dimethylbenzimidazole + H2O => phosphate + N1-(alpha-D-ribosyl)-5,6-dimethylbenzimidazole in the cytoplasm. alpha-ribazole 5-phosphate phosphatase (EC 3.1.3.-), encoded by G655_RS18815.
- H+ + L-Threonine O-3-phosphate => D-1-Aminopropan-2-ol O-phosphate + CO2 in the cytoplasm. threonine-phosphate decarboxylase (EC 4.1.1.81), encoded by 1280938.3.3839.peg.

Genes: 1280938.3.3837_35.peg, WP_003084285.1, 1280938.3.3840_33.peg, 1280938.3.3838.peg, G655_RS18825, 1280938.3.3834_37.peg, G655_RS18855, 1280938.3.2047_49.peg, 1280938.3.2050_48.peg, 1280938.3.2051_47.peg, 1280938.3.2043_9.peg, 1280938.3.2091_9.peg, 1280938.3.2086_13.peg, 1280938.3.2087_21_17.peg, 1280938.3.2085_15.peg, 1280938.3.2089_24.peg, G655_RS17535, 1280938.3.3843_31.peg, 1280938.3.4615_31.peg, G655_RS18845, 1280938.3.3842_27.peg, G655_RS02570, G655_RS16320, G655_RS12000, 1280938.3.2042.peg, 1280938.3.2090.peg, 1280938.3.2088_40.peg, G655_RS18815, 1280938.3.2425_1_2.peg, 1280938.3.3323_2.peg, 1280938.3.527_2.peg, WP_003108773.1, 1280938.3.3839.peg